beta-Alanine metabolism - Bacillus subtilis subsp. subtilis BSP1
KEGG pathway bsl00410
Organism: Bacillus subtilis subsp. subtilis BSP1 (Prokaryotes > Bacteria > Bacilli > Bacillus)
Derived from the reference map by orthology, which does not show that the pathway is active here.
Class: Metabolism > Metabolism of other amino acids

Reactions:
- Propanoyl-CoA <=> Propenoyl-CoA. Electron-transferring flavoprotein + Propanoyl-CoA <=> Reduced electron-transferring flavoprotein + Propenoyl-CoA (R04432, EC 1.3.8.1). Catalysed by butyryl-CoA dehydrogenase: A7A1_2725.
- 3-Oxopropanoate => Acetyl-CoA. 3-Oxopropanoate + CoA + NAD+ <=> Acetyl-CoA + CO2 + NADH + H+ (R00705, EC 1.2.1.18, 1.2.1.27). Catalysed by malonate-semialdehyde dehydrogenase (acetylating) / methylmalonate-semialdehyde dehydrogenase: A7A1_1966.
- 3-Oxopropanoate => Acetyl-CoA. 3-Oxopropanoate + CoA + NADP+ <=> Acetyl-CoA + CO2 + NADPH + H+ (R00706, EC 1.2.1.18). Catalysed by malonate-semialdehyde dehydrogenase (acetylating) / methylmalonate-semialdehyde dehydrogenase: A7A1_1966.
- beta-Alanine <=> 3-Oxopropanoate. beta-Alanine + 2-Oxoglutarate <=> 3-Oxopropanoate + L-Glutamate (R00908, EC 2.6.1.19). Catalysed by 4-aminobutyrate aminotransferase / (S)-3-amino-2-methylpropionate transaminase / 5-aminovalerate transaminase: A7A1_3088.
- beta-Alanine => Pantothenate. ATP + (R)-Pantoate + beta-Alanine <=> AMP + Diphosphate + Pantothenate (R02473, EC 6.3.2.1). Catalysed by pantoate--beta-alanine ligase: A7A1_2931.
- L-Aspartate => beta-Alanine. L-Aspartate <=> beta-Alanine + CO2 (R00489, EC 4.1.1.11). Catalysed by aspartate 1-decarboxylase: A7A1_2930.
- 3-Aminopropanal => beta-Alanine. 3-Aminopropanal + NAD+ + H2O <=> beta-Alanine + NADH + H+ (R00904, EC 1.2.1.3). Catalysed by aldehyde dehydrogenase (NAD+): A7A1_0215, A7A1_1956, A7A1_2044, A7A1_2801.
- 4-Aminobutyraldehyde => 4-Aminobutanoate. 4-Aminobutyraldehyde + NAD+ + H2O <=> 4-Aminobutanoate + NADH + H+ (R02549, EC 1.2.1.3). Catalysed by aldehyde dehydrogenase (NAD+): A7A1_0215, A7A1_1956, A7A1_2044, A7A1_2801.
